1965625.0 (lanl/friendlyNets): Peptidoglycan biosynthesis
Organism: Olsenella sp. An290
7 reactions and 5 genes.
The model file names no subsystems; reactions are grouped by the subsystem or pathway that their identifiers have in BiGG, VMH, KEGG or MetaCyc, so a group may be only a fragment of its pathway.

1. UDP-N-acetylmuramoyl-L-alanyl-D-glutamyl-L-lysine:alanyl-D-alanine, EC 6.3.2.10
   Ala-Ala + UDP-N-acetylmuramoyl-L-alanyl-gamma-D-glutamyl-L-lysine + ATP → ADP + Phosphate + H+ + UDPMurAc(oyl-L-Ala-D-gamma-Glu-L-Lys-D-Ala-D-Ala)  (cytosol)
   Genes: WP_087321662.1

2. UDPMurAc(oyl-L-Ala-D-gamma-Glu-L-Lys-D-Ala-D-Ala):undecaprenyl-phosphate phospho-N-acetylmuramoyl-pentapeptide-transferase, EC 2.7.8.13
   Undecaprenylphosphate + UDPMurAc(oyl-L-Ala-D-gamma-Glu-L-Lys-D-Ala-D-Ala) ⇌ MurAc(oyl-L-Ala-D-gamma-Glu-L-Lys-D-Ala-D-Ala)-diphospho- undecaprenol + UMP  (cytosol)
   Genes: WP_087321660.1

3. UDP-N-acetylmuramoyl-L-alanyl-gamma-D-glutamyl-meso-2,6-diaminopimeloyl-D-alanyl-D-alanine:undecaprenyl-phosphate phospho-N-acetylmuramoyl-pentapeptide-transferase, EC 2.7.8.13
   UDP-N-acetylmuramoyl-L-alanyl-D-glutamyl-6-carboxy-L-lysyl-D-alanyl- D-alanine + Undecaprenylphosphate ⇌ UMP + Undecaprenyl-diphospho-N-acetylmuramoyl-L-alanyl-D-glutamyl-meso-2-6-diaminopimeloyl-D-alanyl-D-alanine  (cytosol)
   Genes: WP_087321660.1

4. UDP-N-acetyl-D-glucosamine:undecaprenyl-diphospho-N-acetylmuramoyl-L-alanyl-gamma-D-glutamyl-meso-2,6-diaminopimeloyl-D-alanyl-D-alanine 4-beta-N-acetylglucosaminlytransferase, EC 2.4.1.227
   UDP-N-acetylglucosamine + Undecaprenyl-diphospho-N-acetylmuramoyl-L-alanyl-D-glutamyl-meso-2-6-diaminopimeloyl-D-alanyl-D-alanine ⇌ UDP + Undecaprenyl-diphospho-N-acetylmuramoyl--N-acetylglucosamine-L-ala-D-glu-meso-2-6-diaminopimeloyl-D-ala-D-ala  (cytosol)
   Genes: WP_087321656.1

5. UDP-N-acetyl-D-glucosamine:N-acetyl-alpha-D-muramyl(oyl-L-Ala-gamma-D-Glu-L-Lys-D-Ala-D-Ala)-diphosphoundecaprenol 4-beta-N-acetylglucosaminlytransferase, EC 2.4.1.227
   UDP-N-acetylglucosamine + MurAc(oyl-L-Ala-D-gamma-Glu-L-Lys-D-Ala-D-Ala)-diphospho- undecaprenol ⇌ UDP + Undecaprenyl-diphospho-N-acetylmuramoyl-(N-acetylglucosamine)-L-alanyl-gamma-D-glutamyl-L-lysyl-D-alanyl-D-alanine  (cytosol)
   Genes: WP_087321656.1

6. Undecaprenyl-diphospho-N-acetylmuramoyl-(N-acetylglucosamine)-L-alanyl-gamma-D-glutamyl-L-lysyl-D-alanyl-D-alanine:ammonia ligase (ADP-forming), EC 6.3.5.-
   Undecaprenyl-diphospho-N-acetylmuramoyl-(N-acetylglucosamine)-L-alanyl-gamma-D-glutamyl-L-lysyl-D-alanyl-D-alanine + ATP + NH3 → Undecaprenyl-diphospho-N-acetylmuramoyl-(N-acetylglucosamine)-L-alanyl-D-isoglutaminyl-L-lysyl-D-alanyl-D-alanine + ADP + Phosphate + H+  (cytosol)
   Genes: WP_087322283.1

7. Undecaprenyl-diphosphate phosphohydrolase, EC 3.6.1.27
   H2O + Bactoprenyl diphosphate → Phosphate + 2 H+ + Undecaprenylphosphate  (cytosol)
   Genes: WP_087322443.1

Genes: WP_087321656.1, WP_087321660.1, WP_087322283.1, WP_087321662.1, WP_087322443.1